1356.0 (lanl/friendlyNets): Reactions with no subsystem (part 1 of 2)
Organism: Enterococcus sulfureus
245 reactions and 199 genes.

- 24 UDP-glucose + Palmitoyllipoteichoic acid (n=24), linked, unsubstituted <=> 24 UDP + Palmitoyllipoteichoic acid (n=24), linked, glucose substituted in the cytosol. palmitoyl-lipoteichoic acid synthesis (n=24), linked, glucose substituted (EC 2.4.1.52), encoded by EOT45967.1.
- => DNA replication in the cytosol. DNA replication, encoded by (EOT47514.1 and EOT46657.1 and EOT46650.1 and EOT51298.1 and EOT47681.1 and EOT47988.1 and EOT46653.1 and EOT47059.1 and EOT46565.1 and EOT47752.1 and EOT46652.1 and EOT47987.1 and EOT46656.1 and EOT46365.1 and EOT51439.1 and EOT51444.1) or EOT47981.1 or EOT47011.1.
- 0.00719528 Siroheme + 0.0251172 Phosphatidylglycerol dioctadecanoyl + 0.0251172 phosphatidylethanolamine dioctadecanoyl + 0.0251172 Stearoylcardiolipin (B. subtilis) + 0.00309563 tcam + 0.00719528 Ca2+ + 0.0116907 dGTP + 0.00719528 S-Adenosyl-L-methionine + 0.409331 Glycine + 0.176189 L-Phenylalanine + RNA transcription + Protein biosynthesis + 0.161028 L-Proline + 0.00719528 Calomide + 0.00719528 Mn2+ + 0.00719528 Tetrahydrofolate + 0.00719528 FAD + 0.0544956 L-Tryptophan + 0.0151845 TTP + 0.0424026 GTP + 0.00309563 glycerol teichoic acid (n=45), linked, unsubstituted + 0.11104 L-Tyrosine + 0.186842 L-Threonine + 0.00309563 Stearoyllipoteichoic acid (n=24), linked, unsubstituted + 0.267561 L-Alanine + 0.00719528 Sulfate + 0.0261242 CTP + 0.00309563 Stearoyllipoteichoic acid (n=24), linked, glucose substituted + 0.261005 L-Glutamine + 41.2914 ATP + 0.00719528 NADP + 0.056954 L-Cysteine + 0.00719528 Fe2+ + 0.00719528 BIOT + 0.193398 L-Arginine + 0.00719528 Heme + 0.00719528 Putrescine + 0.34746 L-Leucine + 0.00719528 UDP-N-acetylglucosamine + 0.00719528 CoA + 0.00719528 ACP + 0.00719528 Spermidine + 0.00309563 Stearoyllipoteichoic acid (n=24), linked, N-acetyl-D-glucosamine + 0.148326 L-Aspartate + 0.00719528 TPP + 0.00309563 glycerol teichoic acid (n=45), linked, D-ala substituted + 0.00719528 Mg + 0.00309563 Bactoprenyl diphosphate + 0.00719528 NAD + DNA replication + 0.261005 L-Glutamate + 0.00309563 Peptidoglycan polymer (n subunits) + 0.0151845 dATP + 0.00719528 FMN + 0.00719528 K+ + 0.216753 L-Serine + 0.00719528 GSH + 0.00719528 Zn2+ + 0.00719528 Menaquinone 8 + 0.307716 L-Valine + 0.148326 L-Asparagine + 41.257 H+ + 0.00309563 Stearoyllipoteichoic acid (n=24), linked, D-alanine substituted + 0.0819482 L-Histidine + 0.113498 L-Methionine + 0.00719528 Cl- + 0.0116907 dCTP + 0.00719528 Riboflavin + 0.270429 L-Isoleucine + 0.0282247 UTP + 0.00719528 5-Methyltetrahydrofolate + 0.00719528 fe3 + 0.323695 L-Lysine + 0.00719528 10-Formyltetrahydrofolate + 0.00309563 glycerol teichoic acid (n=45), linked, glucose substituted + 0.00719528 Ubiquinone-8 + 0.00719528 Co2+ + 0.00719528 Cu2+ + 0.00719528 Pyridoxal phosphate + 0.00719528 2-Demethylmenaquinone 8 => 0.00719528 Cobinamide + 0.00719528 Dimethylbenzimidazole + Biomass + 41.2498 Phosphate + 0.00719528 apo-ACP + 41.257 ADP + 0.0123825 Peptidoglycan polymer (n-1 subunits) + 45.354 H2O + 0.184897 PPi in the cytosol. biomass, no gene assigned.
- Prenol-45n teichoic acid-glucose substituted + Peptidoglycan polymer (n-1 subunits) <=> glycerol teichoic acid (n=45), linked, glucose substituted + H+ + Undecaprenylphosphate in the cytosol. Teichoic acid (glucose substituted) export (EC 3.6.3.40), encoded by EOT47493.1 and EOT47492.1.
- Prenol-45n teichoic acid + Peptidoglycan polymer (n-1 subunits) <=> glycerol teichoic acid (n=45), linked, unsubstituted + H+ + Undecaprenylphosphate in the cytosol. Teichoic acid (unsubstituted) export (EC 3.6.3.40), encoded by EOT47493.1 and EOT47492.1.
- Prenol-45n teichoic acid-alanine substituted + Peptidoglycan polymer (n-1 subunits) <=> glycerol teichoic acid (n=45), linked, D-ala substituted + H+ + Undecaprenylphosphate in the cytosol. Teichoic acid (D-alanine substituted) export (EC 3.6.3.40), encoded by EOT47493.1 and EOT47492.1.
- Undecaprenyl-diphospho-N-acetylmuramoyl--N-acetylglucosamine-L-ala-D-glu-meso-2-6-diaminopimeloyl-D-ala-D-ala + Peptidoglycan polymer (n-1 subunits) <=> Bactoprenyl diphosphate + Peptidoglycan polymer (n subunits) in the cytosol. Peptidoglycan subunit synthesis, encoded by EOT47587.1 or EOT48763.1 or EOT48008.1.
- gly-asp-L + H2O <=> L-Aspartate + Glycine in the cytosol. aminopeptidase (EC 3.4.13.18), encoded by EOT51351.1 or EOT51386.1.
- Gly-Phe + H2O <=> L-Phenylalanine + Glycine in the cytosol. Gly-Phe aminopeptidase (EC 3.4.11.2), encoded by EOT51351.1 or EOT51386.1.
- L-alanylglycine + H2O <=> L-Alanine + Glycine in the cytosol. aminopeptidase (EC 3.4.13.18), encoded by EOT51351.1 or EOT51386.1.
- Gly-Tyr + H2O <=> L-Tyrosine + Glycine in the cytosol. Gly-Try aminopeptidase (EC 3.4.11.2), encoded by EOT51351.1 or EOT51386.1.
- Gly-Gln + H2O <=> Glycine + L-Glutamine in the cytosol. aminopeptidase (EC 3.4.13.18), encoded by EOT51351.1 or EOT51386.1.
- Gly-Cys + H2O <=> Glycine + L-Cysteine in the cytosol. Gly-Cys aminopeptidase (EC 3.4.11.2), encoded by EOT51351.1 or EOT51386.1.
- gly-glu-L + H2O <=> L-Glutamate + Glycine in the cytosol. methionyl aminopeptidase, encoded by EOT51351.1 or EOT51386.1.
- 10-Formyltetrahydrofolate + ATP + L-Glutamate => 10-Formyl-THF-L-glutamate + ADP + Phosphate + H+ in the cytosol. 10-Formyltetrahydrofolate:L-glutamate ligase (ADP-forming) (EC 6.3.2.12, 6.3.2.17), encoded by EOT47220.1 and EOT47220.1.
- ala-L-glu-L + H2O <=> L-Glutamate + L-Alanine in the cytosol. methionyl aminopeptidase, encoded by EOT51351.1 or EOT51386.1.
- ala-L-Thr-L + H2O <=> L-Threonine + L-Alanine in the cytosol. methionyl aminopeptidase, encoded by EOT51351.1 or EOT51386.1.
- Ala-Gln + H2O <=> L-Alanine + L-Glutamine in the cytosol. aminopeptidase (EC 3.4.13.18), encoded by EOT51351.1 or EOT51386.1.
- ala-L-asp-L + H2O <=> L-Alanine + L-Aspartate in the cytosol. aminopeptidase (EC 3.4.13.18), encoded by EOT51351.1 or EOT51386.1.
- Ala-His + H2O <=> L-Alanine + L-Histidine in the cytosol. aminopeptidase (EC 3.4.13.18), encoded by EOT51351.1 or EOT51386.1.
- met-L-ala-L + H2O + H+ <=> L-Alanine + L-Methionine in the cytosol. methionyl aminopeptidase, encoded by EOT51351.1 or EOT51386.1.
- H2O + L-Methionine + trdox <=> L-Methionine (R)-S-oxide + trdrd in the cytosol. L-methionine:thioredoxin-disulfide S-oxidoreductase [L-methionine (R)-S-oxide-forming] (EC 1.8.4.14), encoded by EOT51326.1.
- H2S2O3 + O-Acetyl-L-serine + trdrd => Acetate + Sulfite + H+ + L-Cysteine + trdox in the cytosol. O3-acetyl-L-serine:thiosulfate 2-amino-2-carboxyethyltransferase (reducing, L-cysteine-forming) (EC 2.5.1.47, 2.5.1.49), encoded by EOT47583.1.
- Cystathionine + Succinate + H+ <=> L-Cysteine + O-Succinyl-L-homoserine in the cytosol. O-Succinyl-L-homoserine succinate-lyase (adding cysteine) (EC 2.5.1.48), encoded by EOT45828.1.
- Peptide-L-methionine + H2O + trdox <=> Peptide-L-methionine (R)-S-oxide + trdrd in the cytosol. peptide-methionine:thioredoxin-disulfide S-oxidoreductase (EC 1.8.4.12), encoded by EOT46015.1.
- Gly-Met + H2O <=> Glycine + L-Methionine in the cytosol. aminopeptidase (EC 3.4.13.18), encoded by EOT51351.1 or EOT51386.1.
- Gly-Leu + H2O <=> Glycine + L-Leucine in the cytosol. Gly-Leu aminopeptidase (EC 3.4.11.2), encoded by EOT51351.1 or EOT51386.1.
- gly-asn-L + H2O <=> Glycine + L-Asparagine in the cytosol. methionyl aminopeptidase, encoded by EOT51351.1 or EOT51386.1.
- Succinylbenzoyl-CoA => CoA + 1-4-Dihydroxy-2-naphthoate in the cytosol. O-Succinylbenzoyl-CoA 1,4-dihydroxy-2-naphthoate-lyase (EC 4.1.3.36), encoded by EOT46475.1.
- 1-Acyl-sn-glycero-3-phosphoethanolamine hexadec-9-enoyl + H2O <=> Glycerophosphoethanolamine + hexadecenoate + H+ in the cytosol. Lysophospholipase L1 (2-acylglycerophosphoethanolamine, n-C16:1) (periplasm) (EC 3.1.1.5), encoded by EOT48600.1.
- 2-Acyl-sn-glycero-3-phosphoethanolamine dodecanoyl + H2O <=> H+ + Glycerophosphoethanolamine + ddca in the cytosol. Lysophospholipase L2 (2-acylglycerophosphoethanolamine, n-C12:0) (EC 3.1.1.5), encoded by EOT48600.1.
- L-2-Lysophosphatidylethanolamine + H2O <=> H+ + Glycerophosphoethanolamine + octadecenoate in the cytosol. Lysophospholipase L1 (2-acylglycerophosphoethanolamine, n-C18:1) (periplasm) (EC 3.1.1.5), encoded by EOT48600.1.
- 2-Acyl-sn-glycero-3-phosphoethanolamine (n-C16:0) + H2O <=> Palmitate + H+ + Glycerophosphoethanolamine in the cytosol. Lysophospholipase L2 (2-acylglycerophosphoethanolamine, n-C16:0) (EC 3.1.1.5), encoded by EOT48600.1.
- 1-hexadecanoyl-sn-glycerol 3-phosphate + H2O <=> 2 H+ + Glycerol-3-phosphate + Palmitate in the cytosol. Lysophospholipase L1 (2-acylglycerophosphotidate, n-C16:0) (periplasm) (EC 3.1.1.5), encoded by EOT48600.1.
- Glycerol-3-phosphate + CDP-1,2-diisopentadecanoylglycerol <=> Diisopentadecanoylphosphatidylglycerophosphate + CMP in the cytosol. isopentadecanoyl-CDPdiacylglycerol:sn-glycerol-3-phosphate 3-phosphatidyltransferase (EC 2.7.8.5), encoded by EOT46617.1.
- 2-dodecanoyl-sn-glycerol 3-phosphate + H2O <=> ddca + 2 H+ + Glycerol-3-phosphate in the cytosol. Lysophospholipase L2 (2-acylglycerophosphotidate, n-C12:0) (EC 3.1.1.5), encoded by EOT48600.1.
- 1-dodecanoyl-sn-glycerol 3-phosphate + H2O <=> H+ + Glycerol-3-phosphate + ddca in the cytosol. Lysophospholipase L1 (2-acylglycerophosphotidate, n-C12:0) (periplasm) (EC 3.1.1.5), encoded by EOT48600.1.
- 2-octadec-11-enoyl-sn-glycerol 3-phosphate + H2O <=> octadecenoate + 2 H+ + Glycerol-3-phosphate in the cytosol. Lysophospholipase L2 (2-acylglycerophosphotidate, n-C18:1) (EC 3.1.1.5), encoded by EOT48600.1.
- 1-octadec-11-enoyl-sn-glycerol 3-phosphate + H2O <=> 2 H+ + Glycerol-3-phosphate + octadecenoate in the cytosol. Lysophospholipase L1 (2-acylglycerophosphotidate, n-C18:1) (periplasm) (EC 3.1.1.5), encoded by EOT48600.1.
- CDP-1,2-dianteisopentadecanoylglycerol + Glycerol-3-phosphate <=> Dianteisopentadecanoylphosphatidylglycerophosphate + CMP in the cytosol. anteisopentadecanoyl-CDPdiacylglycerol:sn-glycerol-3-phosphate 3-phosphatidyltransferase (EC 2.7.8.5), encoded by EOT46617.1.
- CDP-1,2-dihexadecanoylglycerol + Glycerol-3-phosphate <=> Phosphatidylglycerophosphate dihexadecanoyl + CMP in the cytosol. Phosphatidylglycerol synthase (n-C16:0) (EC 2.7.8.5), encoded by EOT46617.1.
- CDP-1,2-dioctadec-11-enoylglycerol + Glycerol-3-phosphate <=> Phosphatidylglycerophosphate dioctadec-11-enoyl + CMP in the cytosol. Phosphatidylglycerol synthase (n-C18:1) (EC 2.7.8.5), encoded by EOT46617.1.
- 2-octadecanoyl-sn-glycerol 3-phosphate + H2O <=> ocdca + 2 H+ + Glycerol-3-phosphate in the cytosol. Lysophospholipase L2 (2-acylglycerophosphotidate, n-C18:0) (EC 3.1.1.5), encoded by EOT48600.1.
- 1-octadecanoyl-sn-glycerol 3-phosphate + H2O <=> H+ + Glycerol-3-phosphate + ocdca in the cytosol. Lysophospholipase L1 (2-acylglycerophosphotidate, n-C18:0) (periplasm) (EC 3.1.1.5), encoded by EOT48600.1.
- Glycerol-3-phosphate + CDP-1,2-diisohexadecanoylglycerol <=> Diisohexadecanoylphosphatidylglycerophosphate + CMP in the cytosol. isohexadecanoyl-CDPdiacylglycerol:sn-glycerol-3-phosphate 3-phosphatidyltransferase (EC 2.7.8.5), encoded by EOT46617.1.
- 2-hexadec-9-enoyl-sn-glycerol 3-phosphate + H2O <=> 2 H+ + Glycerol-3-phosphate + hexadecenoate in the cytosol. Lysophospholipase L2 (2-acylglycerophosphotidate, n-C16:1) (EC 3.1.1.5), encoded by EOT48600.1.
- Glycerol-3-phosphate + Dodecanoyl-ACP => ACP + 1-dodecanoyl-sn-glycerol 3-phosphate in the cytosol. glycerol-3-phosphate acyltransferase (C12:0) (EC 2.3.1.15), encoded by EOT46981.1 or EOT46376.1.
- Octodecanoyl-ACP + CoA + H+ <=> strcoa + ACP in the cytosol. stearyl-ACP:[acyl-carrier-protein] transferase (EC 2.3.1.3), encoded by EOT47231.1.
- ATP + ACP + hexadecenoate => Hexadecenoyl-ACP + PPi + AMP + 2 H+ in the cytosol. acyl-[acyl-carrier-protein] synthetase  (n-C16:1) (EC 6.2.1.20), encoded by EOT46981.1 or EOT46376.1.
- ATP + ddca + ACP => PPi + AMP + H+ + Dodecanoyl-ACP in the cytosol. laurate-[acyl-carrier-protein] ligase (EC 6.2.1.20), encoded by EOT46981.1 or EOT46376.1.
- ATP + ACP + tetradecenoate => PPi + AMP + 2 H+ + Tetradecenoyl-ACP in the cytosol. acyl-[acyl-carrier-protein] synthetase  (n-C14:1) (EC 6.2.1.20), encoded by EOT46981.1 or EOT46376.1.
- Tetradecenoyl-ACP + 2 H+ + Glycerol-3-phosphate => ACP + 1-tetradec-7-enoyl-sn-glycerol 3-phosphate in the cytosol. glycerol-3-phosphate acyltransferase (C14:1) (EC 2.3.1.15), encoded by EOT46981.1 or EOT46376.1.
- 1-tetradec-7-enoyl-sn-glycerol 3-phosphate + H2O => tetradecenoate + 2 H+ + Glycerol-3-phosphate in the cytosol. Lysophospholipase L1 (2-acylglycerophosphotidate, n-C14:1) (periplasm) (EC 3.1.1.5), encoded by EOT48600.1.
- Glycerol-3-phosphate + CDP-1,2-dioctadecanoylglycerol <=> Phosphatidylglycerophosphate dioctadecanoyl + CMP in the cytosol. Phosphatidylglycerol synthase (n-C18:0) (EC 2.7.8.5), encoded by EOT46617.1.
- H2O + Phosphatidylglycerophosphate dioctadecanoyl => Phosphate + H+ + Phosphatidylglycerol dioctadecanoyl in the cytosol. phosphatidylglycerol phosphate phosphatase (n-C18:0) (EC 3.1.3.27), no gene assigned.
- 2 Phosphatidylglycerol dioctadecanoyl => Glycerol + Stearoylcardiolipin (B. subtilis) in the cytosol. stearoyl-cardiolipin synthase, no gene assigned.
- 2-hexadecanoyl-sn-glycerol 3-phosphate + H2O <=> 2 H+ + Glycerol-3-phosphate + Palmitate in the cytosol. Lysophospholipase L2 (2-acylglycerophosphotidate, n-C16:0) (EC 3.1.1.5), encoded by EOT48600.1.
- Glycerol-3-phosphate + CDP-1,2-ditetradec-7-enoylglycerol <=> Phosphatidylglycerophosphate ditetradec-7-enoyl + CMP in the cytosol. Phosphatidylglycerol synthase (n-C14:1) (EC 2.7.8.5), encoded by EOT46617.1.
- 2-tetradecanoyl-sn-glycerol 3-phosphate + H2O <=> 2 H+ + Glycerol-3-phosphate + Myristic acid in the cytosol. Lysophospholipase L2 (2-acylglycerophosphotidate, n-C14:0) (EC 3.1.1.5), encoded by EOT48600.1.
- Glycerophosphoserine + H2O <=> L-Serine + H+ + Glycerol-3-phosphate in the cytosol. Glycerophosphodiester phosphodiesterase (Glycerophosphoserine) (EC 3.1.4.46), encoded by EOT51309.1 or EOT46524.1.
- L-Serine + CDP-1,2-dioctadecanoylglycerol => CMP + 2 H+ + phosphatidylserine dioctadecanoyl in the cytosol. Phosphatidylserine syntase (n-C18:0) (EC 2.7.8.8), no gene assigned.
- phosphatidylserine dioctadecanoyl + 2 H+ => CO2 + phosphatidylethanolamine dioctadecanoyl in the cytosol. Phosphatidylserine decarboxylase (n-C18:0) (EC 4.1.1.65), no gene assigned.
- Glycerol-3-phosphate + CDP-1,2-dianteisoheptadecanoylglycerol <=> Dianteisoheptadecanoylphosphatidylglycerophosphate + CMP in the cytosol. anteisoheptadecanoyl-CDPdiacylglycerol:sn-glycerol-3-phosphate 3-phosphatidyltransferase (EC 2.7.8.5), encoded by EOT46617.1.
- CDP-1,2-ditetradecanoylglycerol + Glycerol-3-phosphate <=> Phosphatidylglycerophosphate ditetradecanoyl + CMP in the cytosol. Phosphatidylglycerol synthase (n-C14:0) (EC 2.7.8.5), encoded by EOT46617.1.
- CDP-1,2-diisoheptadecanoylglycerol + Glycerol-3-phosphate <=> Diisoheptadecanoylphosphatidylglycerophosphate + CMP in the cytosol. isoheptadecanoyl-CDPdiacylglycerol:sn-glycerol-3-phosphate 3-phosphatidyltransferase (EC 2.7.8.5), encoded by EOT46617.1.
- Palmitoyl-ACP + 2 H+ + Glycerol-3-phosphate => ACP + 1-hexadecanoyl-sn-glycerol 3-phosphate in the cytosol. glycerol-3-phosphate acyltransferase (C16:0) (EC 2.3.1.15), encoded by EOT46981.1 or EOT46376.1.
- 1-hexadec-9-enoyl-sn-glycerol 3-phosphate + H2O <=> 2 H+ + Glycerol-3-phosphate + hexadecenoate in the cytosol. Lysophospholipase L1 (2-acylglycerophosphotidate, n-C16:1) (periplasm) (EC 3.1.1.5), encoded by EOT48600.1.
- Glycerol-3-phosphate + CDP-1,2-diisotetradecanoylglycerol <=> Diisotetradecanoylphosphatidylglycerophosphate + CMP in the cytosol. isotetradecanoyl-CDPdiacylglycerol:sn-glycerol-3-phosphate 3-phosphatidyltransferase (EC 2.7.8.5), encoded by EOT46617.1.
- 1-tetradecanoyl-sn-glycerol 3-phosphate + H2O <=> H+ + Glycerol-3-phosphate + Myristic acid in the cytosol. Lysophospholipase L1 (2-acylglycerophosphotidate, n-C14:0) (periplasm) (EC 3.1.1.5), encoded by EOT48600.1.
- Glycerol-3-phosphate + CDP-1,2-didodecanoylglycerol <=> Phosphatidylglycerophosphate didodecanoyl + CMP in the cytosol. Phosphatidylglycerol synthase (n-C12:0) (EC 2.7.8.5), encoded by EOT46617.1.
- Glycerol-3-phosphate + CDP-1,2-dihexadec-9-enoylglycerol <=> Phosphatidylglycerophosphate dihexadec-9-enoyl + CMP in the cytosol. Phosphatidylglycerol synthase (n-C16:1) (EC 2.7.8.5), encoded by EOT46617.1.
- 2-Acyl-sn-glycero-3-phosphoethanolamine tetradecanoyl + H2O <=> Myristic acid + H+ + Glycerophosphoethanolamine in the cytosol. Lysophospholipase L2 (2-acylglycerophosphoethanolamine, n-C14:0) (EC 3.1.1.5), encoded by EOT48600.1.
- 2-Acyl-sn-glycero-3-phosphoethanolamine octadec-11-enoyl + H2O <=> H+ + Glycerophosphoethanolamine + octadecenoate in the cytosol. Lysophospholipase L2 (2-acylglycerophosphoethanolamine, n-C18:1) (EC 3.1.1.5), encoded by EOT48600.1.
- 2-Acyl-sn-glycero-3-phosphoethanolamine (n-C18:0) + H2O <=> H+ + Glycerophosphoethanolamine + ocdca in the cytosol. Lysophospholipase L2 (2-acylglycerophosphoethanolamine, n-C18:0) (EC 3.1.1.5), encoded by EOT48600.1.
- 1-Acyl-sn-glycero-3-phosphoethanolamine tetradecanoyl + H2O <=> H+ + Glycerophosphoethanolamine + Myristic acid in the cytosol. Lysophospholipase L1 (2-acylglycerophosphoethanolamine, n-C14:0) (periplasm) (EC 3.1.1.5), encoded by EOT48600.1.
- 1-Acyl-sn-glycero-3-phosphoethanolamine dodecanoyl + H2O <=> H+ + Glycerophosphoethanolamine + ddca in the cytosol. Lysophospholipase L1 (2-acylglycerophosphoethanolamine, n-C12:0) (periplasm) (EC 3.1.1.5), encoded by EOT48600.1.
- 1-Acyl-sn-glycero-3-phosphoethanolamine hexadecanoyl + H2O <=> H+ + Palmitate + Glycerophosphoethanolamine in the cytosol. Lysophospholipase L1 (2-acylglycerophosphoethanolamine, n-C16:0) (periplasm) (EC 3.1.1.5), encoded by EOT48600.1.
- 1-Acyl-sn-glycero-3-phosphoglycerol hexadecanoyl + H2O <=> H+ + Palmitate + Glycerophosphoglycerol in the cytosol. Lysophospholipase L1 (2-acylglycerophosphoglycerol, n-C16:0) (periplasm) (EC 3.1.1.5), encoded by EOT48600.1.
- 2-Acyl-sn-glycero-3-phosphoglycerol hexadecanoyl + H2O <=> H+ + Palmitate + Glycerophosphoglycerol in the cytosol. Lysophospholipase L2 (2-acylglycerophosphoglycerol, n-C16:0) (EC 3.1.1.5), encoded by EOT48600.1.
- Glycerophosphoglycerol + H2O => Glycerol + H+ + Glycerol-3-phosphate in the cytosol. Glycerophosphodiester phosphodiesterase (Glycerophosphoglycerol) (EC 3.1.4.46), encoded by EOT51309.1 or EOT46524.1.
- 1-Acyl-sn-glycero-3-phosphoglycerol hexadec-9-enoyl + H2O <=> H+ + Glycerophosphoglycerol + hexadecenoate in the cytosol. Lysophospholipase L1 (2-acylglycerophosphoglycerol, n-C16:1) (periplasm) (EC 3.1.1.5), encoded by EOT48600.1.
- 2-Acyl-sn-glycero-3-phosphoglycerol dodecanoyl + H2O <=> H+ + ddca + Glycerophosphoglycerol in the cytosol. Lysophospholipase L2 (2-acylglycerophosphoglycerol, n-C12:0) (EC 3.1.1.5), encoded by EOT48600.1.
- 1-Acyl-sn-glycero-3-phosphoglycerol dodecanoyl + H2O <=> H+ + ddca + Glycerophosphoglycerol in the cytosol. Lysophospholipase L1 (2-acylglycerophosphoglycerol, n-C12:0) (periplasm) (EC 3.1.1.5), encoded by EOT48600.1.
- 1-Acyl-sn-glycero-3-phosphoglycerol octadecanoyl + H2O <=> H+ + ocdca + Glycerophosphoglycerol in the cytosol. Lysophospholipase L1 (2-acylglycerophosphoglycerol, n-C18:0) (periplasm) (EC 3.1.1.5), encoded by EOT48600.1.
- 2-Acyl-sn-glycero-3-phosphoglycerol octadecanoyl + H2O <=> H+ + ocdca + Glycerophosphoglycerol in the cytosol. Lysophospholipase L2 (2-acylglycerophosphoglycerol, n-C18:0) (EC 3.1.1.5), encoded by EOT48600.1.
- 1-Acyl-sn-glycero-3-phosphoglycerol tetradec-7-enoyl + H2O <=> H+ + Glycerophosphoglycerol + tetradecenoate in the cytosol. Lysophospholipase L1 (2-acylglycerophosphoglycerol, n-C14:1) (periplasm) (EC 3.1.1.5), encoded by EOT48600.1.
- 2-Acyl-sn-glycero-3-phosphoglycerol tetradecanoyl + H2O <=> H+ + Glycerophosphoglycerol + Myristic acid in the cytosol. Lysophospholipase L2 (2-acylglycerophosphoglycerol, n-C14:0) (EC 3.1.1.5), encoded by EOT48600.1.
- 2-Acyl-sn-glycero-3-phosphoglycerol octadec-11-enoyl + H2O <=> H+ + Glycerophosphoglycerol + octadecenoate in the cytosol. Lysophospholipase L2 (2-acylglycerophosphoglycerol, n-C18:1) (EC 3.1.1.5), encoded by EOT48600.1.
- 1-Acyl-sn-glycero-3-phosphoglycerol tetradecanoyl + H2O <=> H+ + Glycerophosphoglycerol + Myristic acid in the cytosol. Lysophospholipase L1 (2-acylglycerophosphoglycerol, n-C14:0) (periplasm) (EC 3.1.1.5), encoded by EOT48600.1.
- 1-Acyl-sn-glycero-3-phosphoglycerol octadec-11-enoyl + H2O <=> H+ + Glycerophosphoglycerol + octadecenoate in the cytosol. Lysophospholipase L1 (2-acylglycerophosphoglycerol, n-C18:1) (periplasm) (EC 3.1.1.5), encoded by EOT48600.1.
- 2-Acyl-sn-glycero-3-phosphoglycerol hexadec-9-enoyl + H2O <=> H+ + Glycerophosphoglycerol + hexadecenoate in the cytosol. Lysophospholipase L2 (2-acylglycerophosphoglycerol, n-C16:1) (EC 3.1.1.5), encoded by EOT48600.1.
- 2-Acyl-sn-glycero-3-phosphoethanolamine hexadec-9-enoyl + H2O <=> H+ + Glycerophosphoethanolamine + hexadecenoate in the cytosol. Lysophospholipase L2 (2-acylglycerophosphoethanolamine, n-C16:1) (EC 3.1.1.5), encoded by EOT48600.1.
- 1-Acyl-sn-glycero-3-phosphoethanolamine tetradec-7-enoyl + H2O <=> H+ + Glycerophosphoethanolamine + tetradecenoate in the cytosol. Lysophospholipase L1 (2-acylglycerophosphoethanolamine, n-C14:1) (periplasm) (EC 3.1.1.5), encoded by EOT48600.1.
- 15-methyl-trans-hexa-dec-2-enoyl-ACP + NADH + H+ => 15-methyl-hexa-decanoyl-ACP + NAD in the cytosol. 15-methyl-trans-hexa-dec-2-enoyl-ACP:NAD+ oxidoreductase (A-specific) (EC 1.3.1.0), encoded by EOT47707.1.
- 12-methyl-3-hydroxy-tetra-decanoyl-ACP <=> 12-methyl-trans-tetra-dec-2-enoyl-ACP + H2O in the cytosol. 12-methyl-3-hydroxy-tetra-decanoyl-ACP hydro-lyase (EC 4.2.1.0), encoded by EOT46976.1 or EOT47706.1.
- NADH + H+ + 12-methyl-trans-tetra-dec-2-enoyl-ACP => 12-methyl-tetra-decanoyl-ACP + NAD in the cytosol. 12-methyl-trans-tetra-dec-2-enoyl-ACP:NAD+ oxidoreductase (A-specific) (EC 1.3.1.0), encoded by EOT47707.1.
- LACT + H2O <=> Galactose + D-Glucose in the cytosol. Lactose galactohydrolase (EC 3.2.1.108, 3.2.1.23), encoded by EOT46541.1 or EOT45536.1 or EOT46542.1.
- S-Adenosyl-L-methionine + Tetrahydropteroyltri-L-glutamate => S-Adenosyl-homocysteine + 5-Methyltetrahydropteroyltri-L-glutamate + H+ in the cytosol. Methyltransferase (EC 2.1.1.-), encoded by EOT45892.1 or EOT49358.1.
- 1,2-Diacyl-sn-glycerol ditetradec-7-enoyl + ATP => 1,2-ditetradec-7-enoyl-sn-glycerol 3-phosphate + ADP in the cytosol. diacylglycerol kinase (n-C14:1) (EC 2.7.1.107), encoded by EOT48028.1.
- CTP + 1,2-ditetradec-7-enoyl-sn-glycerol 3-phosphate => CDP-1,2-ditetradec-7-enoylglycerol + PPi + H+ in the cytosol. CDP-diacylglycerol synthetase (n-C14:1) (EC 2.7.7.41), encoded by EOT47014.1.
- 1,2-Dianteisoheptadecanoyl-sn-glycerol + ATP <=> 1,2-dianteisoheptadecanoyl-sn-glycerol 3-phosphate + ADP in the cytosol. anteisoheptadecanoyl-Diacylglycerol kinase (EC 2.7.1.107), encoded by EOT48028.1.
- CTP + 1,2-dianteisoheptadecanoyl-sn-glycerol 3-phosphate => CDP-1,2-dianteisoheptadecanoylglycerol + PPi + H+ in the cytosol. anteisoheptadecanoyl-phosphatidate cytidylyltransferase (EC 2.7.7.41), encoded by EOT47014.1.
- Menaquinone 8 + NADH + H+ => Menaquinol 8 + NAD in the cytosol. NADH dehydrogenase (menaquinone-8 & 0 protons) (EC 1.6.5.3), encoded by EOT45332.1.
- 7-methyl-3-hydroxy-octanoyl-ACP <=> H2O + 7-methyl-trans-oct-2-enoyl-ACP in the cytosol. 7-methyl-3-hydroxy-octanoyl-ACP hydro-lyase (EC 4.2.1.0), encoded by EOT46976.1 or EOT47706.1.
- NADH + 7-methyl-trans-oct-2-enoyl-ACP + H+ => NAD + 7-methyl-octanoyl-ACP in the cytosol. 7-methyl-trans-oct-2-enoyl-ACP:NAD+ oxidoreductase (A-specific) (EC 1.3.1.0), encoded by EOT47707.1.
- TTP + NAD => dTDP + NADP + H+ in the cytosol. NAD kinase (dTTP) (EC 2.7.1.23), encoded by EOT51472.1.
- 24 UDP-N-acetylglucosamine + Palmitoyllipoteichoic acid (n=24), linked, unsubstituted <=> Palmitoyllipoteichoic acid (n=24), linked, N-acetyl-D-glucosamine + 24 UDP in the cytosol. palmitoyl-lipoteichoic acid synthesis (n=24), linked, N-acetylglucosamine substituted (EC 2.7.8.-), encoded by EOT51349.1.
- gly-pro-L + H2O => L-Proline + Glycine in the cytosol. methionyl aminopeptidase, encoded by EOT51351.1 or EOT51386.1.
- L-Lactate + Ubiquinone-8 => Pyruvate + Ubiquinol-8 in the cytosol. lactate oxidation (EC 1.1.2.3), encoded by EOT48671.1 or EOT45339.1 or EOT49480.1 or EOT45326.1.
- UTP + Pyruvate => UDP + Phosphoenolpyruvate + H+ in the cytosol. UTP:pyruvate 2-O-phosphotransferase (EC 2.7.1.40), encoded by EOT51296.1.
- Reducedferredoxin + CO2 + Acetyl-CoA + H+ <=> Oxidizedferredoxin + CoA + Pyruvate in the cytosol. pyruvate ferredoxin oxidoreductase (EC 1.2.7.1), encoded by EOT46926.1.
- Pyruvate + CTP => Phosphoenolpyruvate + H+ + CDP in the cytosol. CTP:pyruvate 2-O-phosphotransferase (EC 2.7.1.40), encoded by EOT51296.1.
- H2O + ATP + CO2 + Pyruvate => ADP + Phosphate + Oxaloacetate + 2 H+ in the cytosol. pyruvate carboxylase, no gene assigned.
- 1,2-Diisopentadecanoyl-sn-glycerol + ATP <=> 1,2-diisopentadecanoyl-sn-glycerol 3-phosphate + ADP in the cytosol. isopentadecanoyl-Diacylglycerol kinase (EC 2.7.1.107), encoded by EOT48028.1.
- CTP + 1,2-diisopentadecanoyl-sn-glycerol 3-phosphate => PPi + H+ + CDP-1,2-diisopentadecanoylglycerol in the cytosol. isopentadecanoyl-phosphatidate cytidylyltransferase (EC 2.7.7.41), encoded by EOT47014.1.
- Anteisopentadecanoyllipoteichoic acid (n=24), linked, unsubstituted + 24 UDP-N-acetylglucosamine <=> Anteisopentadecanoyllipoteichoic acid (n=24), linked, N-acetyl-D-glucosamine + 24 UDP in the cytosol. anteisopentadecanoyl-lipoteichoic acid synthesis (n=24), linked, N-acetylglucosamine substituted (EC 2.7.8.-), encoded by EOT51349.1.
- 8-methyl-trans-dec-2-enoyl-ACP + NADH + H+ => 8-methyl-decanoyl-ACP + NAD in the cytosol. 8-methyl-trans-dec-2-enoyl-ACP:NAD+ oxidoreductase (A-specific) (EC 1.3.1.0), encoded by EOT47707.1.
- 1,2-Diacyl-sn-glycerol dioctadec-11-enoyl + ATP <=> 1,2-dioctadec-11-enoyl-sn-glycerol 3-phosphate + ADP in the cytosol. diacylglycerol kinase (n-C18:1) (EC 2.7.1.107), encoded by EOT48028.1.
- CTP + 1,2-dioctadec-11-enoyl-sn-glycerol 3-phosphate => PPi + H+ + CDP-1,2-dioctadec-11-enoylglycerol in the cytosol. CDP-diacylglycerol synthetase (n-C18:1) (EC 2.7.7.41), encoded by EOT47014.1.
- 1,2-Diacyl-sn-glycerol dihexadecanoyl + ATP => 1,2-dihexadecanoyl-sn-glycerol 3-phosphate + ADP in the cytosol. diacylglycerol kinase (n-C16:0) (EC 2.7.1.107), encoded by EOT48028.1.
- CTP + 1,2-dihexadecanoyl-sn-glycerol 3-phosphate => PPi + H+ + CDP-1,2-dihexadecanoylglycerol in the cytosol. CDP-diacylglycerol synthetase (n-C16:0) (EC 2.7.7.41), encoded by EOT47014.1.
- 14-methyl-trans-pentadec-2-enoyl-ACP + NADH + H+ => 14-methyl-pentadecanoyl-ACP + NAD in the cytosol. 14-methyl-trans-pentadec-2-enoyl-ACP:NAD+ oxidoreductase (A-specific) (EC 1.3.1.0), encoded by EOT47707.1.
- ProtoporphyrinogenIX + 3 Fumarate <=> Protoporphyrin + 3 Succinate in the cytosol. protoporphyrinogen oxidase (anaerobic) (EC 1.3.3.4), encoded by EOT47780.1.
- Undecaprenyl-diphospho-N-acetylmuramoyl-(N-acetylglucosamine)-L-alanyl-D-glutamyl-L-lysyl-D-alanyl-D-alanine + ATP + NH3 => Undecaprenyl-diphospho-N-acetylmuramoyl-(N-acetylglucosamine)-L-alanyl-D-glutaminyl-L-lysyl-D-alanyl-D-alanine + ADP + Phosphate + H+ in the cytosol. Undecaprenyl-diphospho-N-acetylmuramoyl-(N-acetylglucosamine)- (EC 6.3.1.2), encoded by EOT47206.1 or EOT46383.1.